Gut microbiome atlas model msp_1012: genome-scale metabolic model of Intestinimonas massiliensis (metagenomic species pangenome msp_1012)
An automatically built model of a metagenomic species pangenome from the Human Gut Microbiome Atlas. It has no gene rules.

The model has 1132 reactions, 1201 metabolites and 0 genes. Metabolites by compartment: cytosol 1078, boundary 122, extracellularC 1.
The model file names no subsystems; reactions are grouped by the subsystem or pathway that their identifiers have in BiGG, VMH, KEGG or MetaCyc, so a group may be only a fragment of its pathway.

Subsystems (reactions, genes):
- Reactions with no subsystem: 284, 0
- Transport: 133, 0
- Exchange and demand reactions: 114, 0
- Purine metabolism: 51, 0
- Pyrimidine metabolism: 38, 0
- Aminoacyl-tRNA biosynthesis: 18, 0
- Glycolysis / Gluconeogenesis: 17, 0
- Cysteine and methionine metabolism: 17, 0
- Glycine, serine and threonine metabolism: 16, 0
- Arginine and proline metabolism: 16, 0
- Fatty acid biosynthesis: 15, 0
- Porphyrin and chlorophyll metabolism: 13, 0
- Amino sugar and nucleotide sugar metabolism: 12, 0
- Nicotinate and nicotinamide metabolism: 12, 0
- Alanine, aspartate and glutamate metabolism: 11, 0
- Fatty Acid Degradation: 11, 0
- Lysine biosynthesis: 11, 0
- Phenylalanine, tyrosine and tryptophan biosynthesis: 11, 0
- Valine, leucine and isoleucine degradation: 11, 0
- Pentose and glucuronate interconversions: 10, 0
- Glyoxylate and dicarboxylate metabolism: 10, 0
- Terpenoid backbone biosynthesis: 10, 0
- Valine, leucine and isoleucine biosynthesis: 9, 0
- Butanoate metabolism: 9, 0
- Peptidoglycan biosynthesis: 9, 0
- Pantothenate and CoA biosynthesis: 8, 0
- Pyruvate metabolism: 8, 0
- Phenylalanine metabolism: 8, 0
- Citrate cycle (TCA cycle): 8, 0
- Galactose metabolism: 8, 0
- Glycerolipid metabolism: 8, 0
- Propanoate metabolism: 8, 0
- Chloroalkane and chloroalkene degradation: 8, 0
- Drug metabolism - other enzymes: 8, 0
- Lysine degradation: 7, 0
- Thiamine metabolism: 7, 0
- Ubiquinone and other terpenoid-quinone biosynthesis: 7, 0
- Histidine metabolism: 7, 0
- Tyrosine metabolism: 7, 0
- Fatty acid elongation: 7, 0
- alpha-Linolenic acid metabolism: 7, 0
- Starch and sucrose metabolism: 6, 0
- One carbon pool by folate: 6, 0
- Glutathione metabolism: 5, 0
- Pentose phosphate pathway: 5, 0
- Chlorocyclohexane and chlorobenzene degradation: 5, 0
- Riboflavin metabolism: 4, 0
- Tryptophan metabolism: 4, 0
- Glycerophospholipid metabolism: 4, 0
- Methane metabolism: 4, 0
- Benzoate degradation: 4, 0
- Primary bile acid biosynthesis: 4, 0
- Vitamin B6 metabolism: 3, 0
- Taurine and hypotaurine metabolism: 3, 0
- D-Glutamine and D-glutamate metabolism: 3, 0
- beta-Alanine metabolism: 3, 0
- Fructose and mannose metabolism: 3, 0
- Ascorbate and aldarate metabolism: 3, 0
- Selenocompound metabolism: 3, 0
- Aminobenzoate degradation: 3, 0
- Styrene degradation: 3, 0
- Limonene and pinene degradation: 3, 0
- Nitrogen metabolism: 2, 0
- Streptomycin biosynthesis: 2, 0
- D-Alanine metabolism: 2, 0
- Synthesis and degradation of ketone bodies: 2, 0
- Sulfur metabolism: 2, 0
- Carbon fixation in photosynthetic organisms: 2, 0
- Inositol phosphate metabolism: 2, 0
- Sphingolipid metabolism: 2, 0
- L-idonate degradation: 2, 0
- Cyanoamino acid metabolism: 2, 0
- Xylene degradation: 2, 0
- Naphthalene degradation: 2, 0
- glycine betaine biosynthesis IV (from glycine): 2, 0
- Lipoic acid metabolism: 2, 0
- Geraniol degradation: 2, 0
- (aminomethyl)phosphonate degradation: 1, 0
- pyruvate fermentation to acetate and lactate I: 1, 0
- superoxide radicals degradation: 1, 0
- Carbon fixation pathways in prokaryotes: 1, 0
- S-methyl-5-thio-alpha-D-ribose 1-phosphate degradation II: 1, 0
- sedoheptulose bisphosphate bypass: 1, 0
- L-lysine biosynthesis I: 1, 0
- C5-Branched dibasic acid metabolism: 1, 0
- superpathway of seleno-compound metabolism: 1, 0
- 4-hydroxyphenylacetate degradation: 1, 0
- D-Arginine and D-ornithine metabolism: 1, 0
- Folate biosynthesis: 1, 0
- Phenylpropanoid biosynthesis: 1, 0
- acetyl-CoA fermentation to butanoate II: 1, 0
- unsaturated, even numbered fatty acid beta-oxidation: 1, 0
- Bisphenol degradation: 1, 0
- Metabolism of xenobiotics by cytochrome P450: 1, 0
- oxalate degradation II: 1, 0
- long-chain fatty acid activation: 1, 0
- S-adenosyl-L-methionine cycle I: 1, 0
- Glycosphingolipid biosynthesis - ganglio series: 1, 0
- Penicillin and cephalosporin biosynthesis: 1, 0
- UREA CYCLE: 1, 0
- Biosynthesis of unsaturated fatty acids: 1, 0
- Tropane, piperidine and pyridine alkaloid biosynthesis: 1, 0
- enterobacterial common antigen biosynthesis: 1, 0
- superpathway of cytosolic glycolysis (plants), pyruvate dehydrogenase and TCA cycle: 1, 0
- superpathway of fatty acid biosynthesis II (plant): 1, 0
- spermine and spermidine degradation I: 1, 0
- superpathway of phospholipid biosynthesis I (bacteria): 1, 0
- ATP biosynthesis: 1, 0
- L-leucine degradation I: 1, 0

Biomass reaction Biomass_Bacteria: 54.613 H2O + 59.98 ATP + 0.001787 NAD + 4.5e-05 NADH + 0.000335 NADPH + 0.000112 NADP + 0.000168 CoA + 0.01128 NH3 + 0.000223 FAD + 0.000223 Pyridoxal phosphate + 0.000223 S-Adenosyl-L-methionine + 0.000279 Acetyl-CoA + 0.2557 L-Glutamate + 0.000223 Heme + 0.003008 Mn2+ + 0.5953 Glycine + 0.003008 Zn2+ + 0.4991 L-Alanine + 0.2091 GTP + 0.3334 L-Lysine + 0.2342 L-Aspartate + 0.000223 GSH + 0.00376 Sulfate + 0.2874 L-Arginine + 0.1298 CTP + 0.2557 L-Glutamine + 0.2097 L-Serine + 0.000223 TPP + 0.003008 Cu2+ + 0.1493 L-Methionine + 0.1401 UTP + 0.004512 Ca2+ + 0.05523 L-Tryptophan + 0.18 L-Phenylalanine + 0.134 L-Tyrosine + 3.1e-05 Malonyl-CoA + 9.8e-05 Succinyl-CoA + 0.08899 L-Cysteine + 0.000223 Tetrahydrofolate + 0.004512 Cl- + 0.4378 L-Leucine + 0.02481 dATP + 0.03327 Putrescine + 0.0921 L-Histidine + 0.000223 5-10-Methylenetetrahydrofolate + 0.2148 L-Proline + 0.2342 L-Asparagine + 0.003008 Co2+ + 0.4119 L-Valine + 0.2465 L-Threonine + 0.000223 10-Formyltetrahydrofolate + 0.000223 Chorismate + 0.000223 Riboflavin + 0.02561 dGTP + 0.007519 Mg + 0.006744 Spermidine + 0.2823 L-Isoleucine + 0.000223 5-Methyltetrahydrofolate + 0.02561 dCTP + 0.02481 TTP + 0.000223 Siroheme + 5.5e-05 Bactoprenyl diphosphate + 0.006767 Fe2+ + 0.006767 fe3 + 0.001345 two linked disacharide tripeptide murein units (uncrosslinked, middle of chain) + 0.000605 two disacharide linked murein units, tripeptide crosslinked tetrapeptide (A2pm->D-ala) (middle of chain) + 0.005381 two linked disacharide tetrapeptide murein units (uncrosslinked, middle of chain) + 0.005448 two disacharide linked murein units, tetrapeptide corsslinked tetrapeptide (A2pm->D-ala) (middle of chain) + 0.000673 three disacharide linked murein units (tetrapeptide crosslinked tetrapeptide (A2pm->D-ala) & tetrapeptide corsslinked tetrapeptide (A2pm->D-ala)) (middle of chain) => 59.81 ADP + 58.8062 Phosphate + 0.7498 PPi + 59.81 H+ + Biomass